One subsystem of SRR22360839_bin.14 (ParkinsonLab/Chicken_microbiome), a genome-scale metabolic model of an organism or community that the file does not name: 3 reactions and 1 gene.

1. ATP:D-fructose 6-phosphotransferase, EC 2.7.1.4
   ATP + D-Fructose → H+ + ADP + D-fructose-6-phosphate  (cytosol)
   Genes: k141_50368_838_5

2. ATP:D-fructose 6-phosphotransferase, EC 2.7.1.4
   ATP + D-Fructose → H+ + ADP + 6-O-phosphonato-beta-D-fructofuranose  (cytosol)
   Genes: k141_50368_838_5

3. ATP:D-fructose 6-phosphotransferase, EC 2.7.1.4
   ATP + FRUCTOSE → H+ + ADP + 6-O-phosphonato-beta-D-fructofuranose  (cytosol)
   Genes: k141_50368_838_5

Subsystem: sucrose degradation VII (sucrose 3-dehydrogenase)